SRR9220395.asm1 (Gibbons-Lab/2021_microbiome_course_data): Nucleotides
Organism: an organism or community that the file does not name
6 reactions and 4 genes.
The model file names no subsystems; reactions are grouped by the subsystem or pathway that their identifiers have in BiGG, VMH, KEGG or MetaCyc, so a group may be only a fragment of its pathway.

1. Adenylate kinase (d form) (ADKd)
   DAMP + DATP <=> 2 DADP  (cytosol)
   Genes: k141_232_23
   MetaNetX MNXR95454

2. ADPglucose diphosphatase (ADPGLC), EC 3.6.1.13, 3.6.1.21, 3.6.1.9
   ADPglucose + H2O => AMP + D-Glucose 1-phosphate + 2 H+  (cytosol)
   Genes: k141_166_12
   KEGG R00951; MetaNetX MNXR95478

3. Adenylate kinase (CPK1)
   CMP + CTP <=> 2 CDP  (cytosol)
   Genes: k141_232_23
   MetaNetX MNXR96876

4. Adenylate kinase (CYTK2_1)
   CTP + DCMP <=> CDP + DCDP  (cytosol)
   Genes: k141_232_23
   MetaNetX MNXR97054

5. Nucleoside-diphosphate kinase (ATP dIDP) (NDPK10), EC 2.7.4.6
   ATP + DIDP; 2'-deoxyinosine-5'-diphosphate(3-) <=> ADP + DITP(4-)  (cytosol)
   Genes: k141_29_37
   Rhea 30939, 30940; KEGG R03530; MetaNetX MNXR101934

6. Sulfate adenylyltransferase (SADT), EC 2.7.7.4
   ATP + H+ + Sulfate => Adenosine 5'-phosphosulfate + Diphosphate  (cytosol)
   Genes: k141_203_109
   Rhea 18133, 18134; KEGG R00529; MetaNetX MNXR104240

Genes: k141_232_23, k141_166_12, k141_29_37, k141_203_109